Shewanella_baltica_A7_bc53_testmultiplegenomes (TheMEMOLab/SalmonMicrobialGenomeAtlas_SMGA): Phenylalanine, tyrosine and tryptophan biosynthesis
Organism: Shewanella baltica
19 reactions and 17 genes.
The model file names no subsystems; reactions are grouped by the subsystem or pathway that their identifiers have in BiGG, VMH, KEGG or MetaCyc, so a group may be only a fragment of its pathway.

1. L arogenate NAD plus oxidoreductase, EC 1.3.1.43, 1.3.1.79
   NAD+ + L-Arogenate -> CO2 + NADH + L-Tyrosine  (cytosol)
   Genes: Shewanella_baltica_A7_bc53__testmultiplegenomes.RAST.CDS.3488

2. Phosphoenolpyruvate D erythrose 4 phosphate C 1 carboxyvinyltransferase phosphate hydrolysing 2 carboxy 2 oxoethyl forming, EC 2.5.1.54, 4.1.2.15
   H2O + Phosphoenolpyruvate + D-Erythrose 4-phosphate -> Phosphate + 2-Dehydro-3-deoxy-D-arabino-heptonate 7-phosphate  (cytosol)
   Genes: Shewanella_baltica_A7_bc53__testmultiplegenomes.RAST.CDS.3482 and (Shewanella_baltica_A7_bc53__testmultiplegenomes.RAST.CDS.3489 or Shewanella_baltica_A7_bc53__testmultiplegenomes.RAST.CDS.2108 or Shewanella_baltica_A7_bc53__testmultiplegenomes.RAST.CDS.710)

3. 2 Dehydro 3 deoxy D arabino heptonate 7 phosphate phosphate lyase cyclyzing, EC 4.2.3.4
   2-Dehydro-3-deoxy-D-arabino-heptonate 7-phosphate -> Phosphate + 3-Dehydroquinate  (cytosol)
   Genes: Shewanella_baltica_A7_bc53__testmultiplegenomes.RAST.CDS.4558

4. 3 Dehydroquinate hydro lyase, EC 4.2.1.10
   3-Dehydroquinate -> H2O + 3-Dehydroshikimate  (cytosol)
   Genes: Shewanella_baltica_A7_bc53__testmultiplegenomes.RAST.CDS.537

5. Shikimate NADP plus 3 oxidoreductase, EC 1.1.1.25, 1.1.1.282
   NADP+ + Shikimate <-> H+ + NADPH + 3-Dehydroshikimate  (cytosol)
   Genes: Shewanella_baltica_A7_bc53__testmultiplegenomes.RAST.CDS.44

6. ATP shikimate 3 phosphotransferase, EC 2.7.1.71
   ATP + Shikimate -> H+ + ADP + Shikimate 5-phosphate  (cytosol)
   Genes: Shewanella_baltica_A7_bc53__testmultiplegenomes.RAST.CDS.4559

7. Phosphoenolpyruvate 3 phosphoshikimate 5 O 1 carboxyvinyl transferase, EC 2.5.1.19
   Phosphoenolpyruvate + Shikimate 5-phosphate <-> Phosphate + 5-O-(1-Carboxyvinyl)-3-phosphoshikimate  (cytosol)
   Genes: Shewanella_baltica_A7_bc53__testmultiplegenomes.RAST.CDS.3488 or Shewanella_baltica_A7_bc53__testmultiplegenomes.RAST.CDS.2343

8. 5 O 1 Carboxyvinyl 3 phosphoshikimate phosphate lyase chorismate forming, EC 4.2.3.5
   5-O-(1-Carboxyvinyl)-3-phosphoshikimate -> Phosphate + Chorismate  (cytosol)
   Genes: Shewanella_baltica_A7_bc53__testmultiplegenomes.RAST.CDS.1773

9. chorismate pyruvate lyase amino accepting anthranilate forming, EC 4.1.3.27
   Ammonium + Chorismate -> H2O + H+ + Pyruvate + Anthranilate  (cytosol)
   Genes: Shewanella_baltica_A7_bc53__testmultiplegenomes.RAST.CDS.1828 and Shewanella_baltica_A7_bc53__testmultiplegenomes.RAST.CDS.1827

10. N 5 Phospho D ribosylanthranilate pyrophosphate phosphoribosyl transferase, EC 2.4.2.18
   5-Phospho-alpha-D-ribose 1-diphosphate + Anthranilate -> H+ + Diphosphate + N-(5-Phospho-D-ribosyl)anthranilate  (cytosol)
   Genes: Shewanella_baltica_A7_bc53__testmultiplegenomes.RAST.CDS.1826

11. N 5 Phospho beta D ribosylanthranilate ketol isomerase, EC 5.3.1.24
   N-(5-Phospho-D-ribosyl)anthranilate <-> 1-(2-Carboxyphenylamino)-1-deoxy-D-ribulose 5-phosphate  (cytosol)
   Genes: Shewanella_baltica_A7_bc53__testmultiplegenomes.RAST.CDS.1825

12. 1 2 Carboxyphenylamino 1 deoxy D ribulose 5 phosphate carboxy lyasecyclizing, EC 4.1.1.48
   H+ + 1-(2-Carboxyphenylamino)-1-deoxy-D-ribulose 5-phosphate -> H2O + CO2 + C'-(3-Indolyl)-glycerol 3-phosphate  (cytosol)
   Genes: Shewanella_baltica_A7_bc53__testmultiplegenomes.RAST.CDS.1825

13. 1S 2R 1 C indol 3 ylglycerol 3 phosphate D glyceraldehyde 3 phosphate lyase, EC 4.1.2.8, 4.2.1.20
   C'-(3-Indolyl)-glycerol 3-phosphate <-> Indole + Glyceraldehyde 3-phosphate  (cytosol)
   Genes: Shewanella_baltica_A7_bc53__testmultiplegenomes.RAST.CDS.1824 and Shewanella_baltica_A7_bc53__testmultiplegenomes.RAST.CDS.1823

14. L serine hydro lyase adding indole L tryptophan forming, EC 4.2.1.122, 4.2.1.20
   L-Serine + Indole -> H2O + L-Tryptophan  (cytosol)
   Genes: Shewanella_baltica_A7_bc53__testmultiplegenomes.RAST.CDS.1824 and Shewanella_baltica_A7_bc53__testmultiplegenomes.RAST.CDS.1823

15. Chorismate pyruvate lyase amino accepting, EC 4.1.3.27
   L-Glutamine + Chorismate -> H+ + Pyruvate + L-Glutamate + Anthranilate  (cytosol)
   Genes: Shewanella_baltica_A7_bc53__testmultiplegenomes.RAST.CDS.1828 and Shewanella_baltica_A7_bc53__testmultiplegenomes.RAST.CDS.1827

16. Chorismate pyruvatemutase, EC 5.4.99.5
   Chorismate -> Prephenate  (cytosol)
   Genes: (Shewanella_baltica_A7_bc53__testmultiplegenomes.RAST.CDS.3482 or Shewanella_baltica_A7_bc53__testmultiplegenomes.RAST.CDS.3488) or Shewanella_baltica_A7_bc53__testmultiplegenomes.RAST.CDS.3482

17. prephenate hydro lyase decarboxylating phenylpyruvate forming, EC 4.2.1.51, 4.2.1.91
   H+ + Prephenate -> H2O + CO2 + Phenylpyruvate  (cytosol)
   Genes: (Shewanella_baltica_A7_bc53__testmultiplegenomes.RAST.CDS.3488 or Shewanella_baltica_A7_bc53__testmultiplegenomes.RAST.CDS.3482) or Shewanella_baltica_A7_bc53__testmultiplegenomes.RAST.CDS.3482

18. Prephenate NAD plus oxidoreductasedecarboxylating, EC 1.3.1.12
   NAD+ + Prephenate -> CO2 + NADH + 3-(4-Hydroxyphenyl)pyruvate  (cytosol)
   Genes: Shewanella_baltica_A7_bc53__testmultiplegenomes.RAST.CDS.3488 or Shewanella_baltica_A7_bc53__testmultiplegenomes.RAST.CDS.2343

19. Prephenate NADP plus oxidoreductasedecarboxylating, EC 1.3.1.13
   NADP+ + Prephenate -> CO2 + NADPH + 3-(4-Hydroxyphenyl)pyruvate  (cytosol)
   Genes: Shewanella_baltica_A7_bc53__testmultiplegenomes.RAST.CDS.3488

Genes: Shewanella_baltica_A7_bc53__testmultiplegenomes.RAST.CDS.1824, Shewanella_baltica_A7_bc53__testmultiplegenomes.RAST.CDS.1823, Shewanella_baltica_A7_bc53__testmultiplegenomes.RAST.CDS.3488, Shewanella_baltica_A7_bc53__testmultiplegenomes.RAST.CDS.1828, Shewanella_baltica_A7_bc53__testmultiplegenomes.RAST.CDS.1827, Shewanella_baltica_A7_bc53__testmultiplegenomes.RAST.CDS.1826, Shewanella_baltica_A7_bc53__testmultiplegenomes.RAST.CDS.3482, Shewanella_baltica_A7_bc53__testmultiplegenomes.RAST.CDS.1773, Shewanella_baltica_A7_bc53__testmultiplegenomes.RAST.CDS.2343, Shewanella_baltica_A7_bc53__testmultiplegenomes.RAST.CDS.3489, Shewanella_baltica_A7_bc53__testmultiplegenomes.RAST.CDS.2108, Shewanella_baltica_A7_bc53__testmultiplegenomes.RAST.CDS.710, Shewanella_baltica_A7_bc53__testmultiplegenomes.RAST.CDS.4559, Shewanella_baltica_A7_bc53__testmultiplegenomes.RAST.CDS.44, Shewanella_baltica_A7_bc53__testmultiplegenomes.RAST.CDS.4558, Shewanella_baltica_A7_bc53__testmultiplegenomes.RAST.CDS.537, Shewanella_baltica_A7_bc53__testmultiplegenomes.RAST.CDS.1825